UTP and CTP de novo biosynthesis in an organism or community that the file does not name
Subsystem of filtered-Reactions.tbl (DriesClose/Validation-PaRMMoSaHN), a genome-scale metabolic model of an organism or community that the file does not name. It holds 5 reactions and 3 genes.

reaction | equation | compartment | EC | gene rule | PMID
ATP:UMP phosphotransferase | H+ + ATP + UMP <-> ADP + UDP | cytosol | 2.7.4.22, 2.7.4.14, 2.7.4.5 | KDHFCO_11875 | -
ATP:CMP phosphotransferase | H+ + ATP + CMP -> ADP + CDP | cytosol | 2.7.4.22, 2.7.4.14, 2.7.4.5 | KDHFCO_03865 or KDHFCO_11875 | -
UTP:ammonia ligase(ADP-forming) | ATP + NH3 + UTP -> Phosphate + 2 H+ + ADP + CTP | cytosol | 6.3.4.2 | KDHFCO_02430 | -
UTP:L-glutamine amido-ligase (ADP-forming) | H2O + ATP + L-Glutamine + UTP -> Phosphate + 2 H+ + ADP + L-Glutamate + CTP | cytosol | 6.3.4.2 | KDHFCO_02430 | -
ATP:dCMP phosphotransferase | H+ + ATP + dCMP <-> ADP + dCDP | cytosol | 2.7.4.22, 2.7.4.14, 2.7.4.5 | KDHFCO_03865 or KDHFCO_11875 | -

Genes: KDHFCO_11875, KDHFCO_03865, KDHFCO_02430